Pathway: Metabolic pathways - Allobaculum mucilyticum (part 3 of 3)
KEGG pathway amuo01100
Organism: Allobaculum mucilyticum (Prokaryotes > Bacteria > other Bacillota > Allobaculum)
Derived from the reference map by orthology, which does not show that the pathway is active here.

[Further reactions]
- CTP <=> CMP. CTP + H2O <=> CMP + Diphosphate (R00515, EC 3.6.1.-). Catalysed by nucleoside triphosphate pyrophosphatase: KWG62_02325.
- CDP <=> CMP. ATP + CMP <=> ADP + CDP (R00512, EC 2.7.4.25). Catalysed by CMP/dCMP kinase: cmk (KWG62_00260).
- dUDP <=> dUMP. ATP + dUMP <=> ADP + dUDP (R02098, EC 2.7.4.9). Catalysed by dTMP kinase: tmk.
- dUMP <=> dCMP. dCMP + H2O <=> dUMP + Ammonia (R01663, EC 3.5.4.12). Catalysed by dCMP deaminase: KWG62_10960.
- dUTP <=> UTP. UTP + Formate <=> dUTP + CO2 + H2O (R11635, EC 1.1.98.6). Catalysed by ribonucleoside-triphosphate reductase (formate): nrdD.
- CTP <=> dCTP. CTP + Formate <=> dCTP + CO2 + H2O (R11636, EC 1.1.98.6). Catalysed by ribonucleoside-triphosphate reductase (formate): nrdD.
- L-Serine <=> Dehydroalanine. L-Serine <=> Dehydroalanine + H2O (R00590, EC 4.3.1.17). Catalysed by L-serine dehydratase: KWG62_12430.
- L-Serine <=> 5,10-Methylenetetrahydromethanopterin. L-Serine + 5,6,7,8-Tetrahydromethanopterin <=> 5,10-Methylenetetrahydromethanopterin + Glycine + H2O (R09099, EC 2.1.2.1). Catalysed by glycine hydroxymethyltransferase: KWG62_08460.
- Chitobiose <=> N-Acetyl-D-glucosamine. Chitobiose + H2O <=> 2 N-Acetyl-D-glucosamine (R00022, EC 3.2.1.52). Catalysed by beta-N-acetylhexosaminidase: KWG62_09725; hexosaminidase: KWG62_05440.
- Hydroxyproline <=> L-1-Pyrroline-3-hydroxy-5-carboxylate. Hydroxyproline + NAD+ <=> L-1-Pyrroline-3-hydroxy-5-carboxylate + NADH + H+ (R03291, EC 1.5.1.2). Catalysed by pyrroline-5-carboxylate reductase: proC.
- Hydroxyproline <=> L-1-Pyrroline-3-hydroxy-5-carboxylate. Hydroxyproline + NADP+ <=> L-1-Pyrroline-3-hydroxy-5-carboxylate + NADPH + H+ (R03293, EC 1.5.1.2). Catalysed by pyrroline-5-carboxylate reductase: proC.
- alpha-D-Ribose 1-phosphate <=> D-Ribose 5-phosphate (R01057, EC 5.4.2.2). Catalysed by phosphoglucomutase: KWG62_11295.
- UMP <=> UTP. UTP + H2O <=> UMP + Diphosphate (R00662, EC 3.6.1.-). Catalysed by nucleoside triphosphate pyrophosphatase: KWG62_02325.
- UMP <=> Uracil. UMP + Diphosphate <=> Uracil + 5-Phospho-alpha-D-ribose 1-diphosphate (R00966, EC 2.4.2.9). Catalysed by uracil phosphoribosyltransferase: upp (KWG62_09180).
- Thiamin diphosphate <=> Thiamin monophosphate. Thiamin diphosphate + H2O <=> Thiamin monophosphate + Orthophosphate (R00615, EC 3.6.1.-). Catalysed by ribosome biogenesis GTPase / thiamine phosphate phosphatase: rsgA.
- Thiamin diphosphate <=> Thiamin triphosphate. Thiamin diphosphate + ADP <=> Thiamin triphosphate + AMP (R11319, EC 2.7.4.3). Catalysed by adenylate kinase: KWG62_08175.
- meso-2,6-Diaminoheptanedioate <=> UDP-N-acetylmuramoyl-L-alanyl-gamma-D-glutamyl-meso-2,6-diaminopimelate. ATP + UDP-N-acetylmuramoyl-L-alanyl-D-glutamate + meso-2,6-Diaminoheptanedioate <=> ADP + Orthophosphate + UDP-N-acetylmuramoyl-L-alanyl-gamma-D-glutamyl-meso-2,6-diaminopimelate (R02788, EC 6.3.2.13). Catalysed by UDP-N-acetylmuramoyl-L-alanyl-D-glutamate--2,6-diaminopimelate ligase: KWG62_00725.
- UDP-N-acetylmuramoyl-L-alanyl-gamma-D-glutamyl-meso-2,6-diaminopimelate <=> UDP-N-acetylmuramoyl-L-alanyl-D-glutamyl-6-carboxy-L-lysyl-D-alanyl-D-alanine. ATP + UDP-N-acetylmuramoyl-L-alanyl-gamma-D-glutamyl-meso-2,6-diaminopimelate + D-Alanyl-D-alanine <=> ADP + Orthophosphate + UDP-N-acetylmuramoyl-L-alanyl-D-glutamyl-6-carboxy-L-lysyl-D-alanyl-D-alanine (R04617, EC 6.3.2.10). Catalysed by UDP-N-acetylmuramoyl-tripeptide--D-alanyl-D-alanine ligase: murF (KWG62_07605).
- UDP-N-acetylmuramoyl-L-alanyl-D-glutamyl-6-carboxy-L-lysyl-D-alanyl-D-alanine <=> Undecaprenyl-diphospho-N-acetylmuramoyl-L-alanyl-D-glutamyl-meso-2,6-diaminopimeloyl-D-alanyl-D-alanine. UDP-N-acetylmuramoyl-L-alanyl-D-glutamyl-6-carboxy-L-lysyl-D-alanyl-D-alanine + di-trans,poly-cis-Undecaprenyl phosphate <=> UMP + Undecaprenyl-diphospho-N-acetylmuramoyl-L-alanyl-D-glutamyl-meso-2,6-diaminopimeloyl-D-alanyl-D-alanine (R05630, EC 2.7.8.13). Catalysed by phospho-N-acetylmuramoyl-pentapeptide-transferase: mraY (KWG62_12945).
- Undecaprenyl-diphospho-N-acetylmuramoyl-L-alanyl-D-glutamyl-meso-2,6-diaminopimeloyl-D-alanyl-D-alanine <=> Undecaprenyl-diphospho-N-acetylmuramoyl-(N-acetylglucosamine)-L-alanyl-D-glutamyl-meso-2,6-diaminopimeloyl-D-alanyl-D-alanine. Undecaprenyl-diphospho-N-acetylmuramoyl-L-alanyl-D-glutamyl-meso-2,6-diaminopimeloyl-D-alanyl-D-alanine + UDP-N-acetyl-alpha-D-glucosamine <=> Undecaprenyl-diphospho-N-acetylmuramoyl-(N-acetylglucosamine)-L-alanyl-D-glutamyl-meso-2,6-diaminopimeloyl-D-alanyl-D-alanine + UDP (R05032, EC 2.4.1.227). Catalysed by UDP-N-acetylglucosamine--N-acetylmuramyl-(pentapeptide) pyrophosphoryl-undecaprenol N-acetylglucosamine transferase: murG (KWG62_01995).
- Sucrose <=> D-Glucose + D-Fructose. Sucrose + H2O <=> D-Fructose + D-Glucose (R00801, EC 3.2.1.10, 3.2.1.26). Catalysed by oligo-1,6-glucosidase: KWG62_09655; beta-fructofuranosidase: KWG62_04015.
- Cellobiose <=> D-Glucose. Cellobiose + H2O <=> 2 D-Glucose (R00306, EC 3.2.1.21). Catalysed by beta-glucosidase: KWG62_07380, KWG62_11340.
- Cellulose <=> Cellodextrin. Cellulose + H2O <=> Cellulose + Cellodextrin (R11307, EC 3.2.1.4). Catalysed by endoglucanase: KWG62_00060.
- Cellodextrin <=> Cellobiose. Cellodextrin + (n-2) H2O <=> (n-2) D-Glucose + Cellobiose (R02887, EC 3.2.1.21). Catalysed by beta-glucosidase: KWG62_07380, KWG62_11340.
- Cellodextrin <=> Cellobiose (R11308, EC 3.2.1.4). Catalysed by endoglucanase: KWG62_00060.
- beta-D-Glucoside <=> D-Glucose. beta-D-Glucoside + H2O <=> D-Glucose + ROH (R03527, EC 3.2.1.21). Catalysed by beta-glucosidase: KWG62_07380, KWG62_11340.
- D-Glucuronolactone <=> D-Glucarate. D-Glucuronolactone + NAD+ + 2 H2O <=> D-Glucarate + NADH + H+ (R02957, EC 1.2.1.3). Catalysed by aldehyde dehydrogenase (NAD+): KWG62_05975.
- Indole-3-acetaldehyde <=> Indole-3-acetate. Indole-3-acetaldehyde + NAD+ + H2O <=> Indole-3-acetate + NADH + H+ (R02678, EC 1.2.1.3). Catalysed by aldehyde dehydrogenase (NAD+): KWG62_05975.
- Phenylacetyl-CoA <=> Phenylacetic acid. Phenylacetyl-CoA + H2O <=> Phenylacetic acid + CoA (R09840, EC 3.1.2.-). Catalysed by acyl-CoA thioesterase: KWG62_06880.
- Nicotinate D-ribonucleotide <=> Nicotinate. Nicotinate D-ribonucleotide + Diphosphate + ADP + Orthophosphate <=> Nicotinate + 5-Phospho-alpha-D-ribose 1-diphosphate + ATP + H2O + H+ (R01724, EC 6.3.4.21). Catalysed by nicotinate phosphoribosyltransferase: KWG62_10115.
- NAD+ <=> NADP+. ATP + NAD+ <=> ADP + NADP+ (R00104, EC 2.7.1.23). Catalysed by NAD+ kinase: KWG62_06210.
- NAD+ <=> Nicotinamide. NAD+ + Histone N6-acetyl-L-lysine + H2O <=> Nicotinamide + Histone-L-lysine + O-Acetyl-ADP-ribose + H+ (R10633, EC 2.3.1.286). Catalysed by NAD-dependent protein deacetylase/lipoamidase: KWG62_03250.
- NAD+ <=> Nicotinamide. NAD+ + Protein N6-acetyl-L-lysine + H2O <=> Nicotinamide + Protein lysine + O-Acetyl-ADP-ribose + H+ (R10634, EC 2.3.1.286). Catalysed by NAD-dependent protein deacetylase/lipoamidase: KWG62_03250.
- dGDP <=> dGTP. dGTP + Pyruvate <=> dGDP + Phosphoenolpyruvate (R01858, EC 2.7.1.40). Catalysed by pyruvate kinase: pyk.
- dGDP <=> dGMP. ATP + dGMP <=> ADP + dGDP (R02090, EC 2.7.4.8). Catalysed by guanylate kinase: gmk.
- dCDP <=> dCMP. ATP + dCMP <=> ADP + dCDP (R01665, EC 2.7.4.25). Catalysed by CMP/dCMP kinase: cmk.
- L-Alanine <=> D-Alanine (R00401, EC 5.1.1.1). Catalysed by alanine racemase: alr (KWG62_07610).
- Indole <=> L-Tryptophan. L-Serine + Indole <=> L-Tryptophan + H2O (R00674, EC 4.2.1.20). Catalysed by tryptophan synthase beta chain: KWG62_10050.
- Pyridoxamine phosphate <=> Pyridoxamine. ATP + Pyridoxamine <=> ADP + Pyridoxamine phosphate (R02493, EC 2.7.1.35). Catalysed by pyridoxine kinase: KWG62_13015.
- O-Phospho-L-serine <=> L-Cysteine. O-Phospho-L-serine + Hydrogen sulfide <=> L-Cysteine + Orthophosphate (R07274, EC 2.5.1.47). Catalysed by cysteine synthase: cysK.
- Thiamine <=> 5-(2-Hydroxyethyl)-4-methylthiazole + 4-Amino-5-hydroxymethyl-2-methylpyrimidine. Thiamine + H2O <=> 4-Amino-5-hydroxymethyl-2-methylpyrimidine + 5-(2-Hydroxyethyl)-4-methylthiazole + H+ (R02133, EC 3.5.99.2). Catalysed by thiaminase (transcriptional activator TenA): tenA (KWG62_12555).
- 4-Amino-5-aminomethyl-2-methylpyrimidine <=> 4-Amino-5-hydroxymethyl-2-methylpyrimidine. 4-Amino-5-aminomethyl-2-methylpyrimidine + H2O <=> 4-Amino-5-hydroxymethyl-2-methylpyrimidine + Ammonia (R09993, EC 3.5.99.2). Catalysed by thiaminase (transcriptional activator TenA): tenA.
- dTTP <=> dTMP. dTTP + H2O <=> dTMP + Diphosphate (R11323, EC 3.6.1.-). Catalysed by nucleoside triphosphate pyrophosphatase: KWG62_02325.
- Starch <=> Dextrin. Starch <=> Dextrin + Maltose (R02112, EC 3.2.1.1). Catalysed by alpha-amylase: KWG62_00825.
- Maltodextrin <=> Maltose. Maltodextrin + H2O <=> Maltose (R11262, EC 3.2.1.1). Catalysed by alpha-amylase: KWG62_00825.
- Maltose <=> D-Glucose. Amylose + n D-Glucose <=> n Maltose (R05196, EC 2.4.1.25). Catalysed by 4-alpha-glucanotransferase: malQ.
- Tetrahydrobiopterin <=> 7,8-Dihydrobiopterin. Tetrahydrobiopterin + NADP+ <=> 7,8-Dihydrobiopterin + NADPH + H+ (R11765, EC 1.5.1.3). Catalysed by dihydrofolate reductase: KWG62_01695.
- Naringenin <=> Naringenin 7-O-beta-D-glucoside. Naringenin 7-O-beta-D-glucoside + H2O <=> Naringenin + beta-D-Glucose (R13081, EC 3.2.1.21). Catalysed by beta-glucosidase: KWG62_07380, KWG62_11340.
- (S)-4-Hydroxymandelonitrile <=> Dhurrin. Dhurrin + H2O <=> (S)-4-Hydroxymandelonitrile + beta-D-Glucose (R10035, EC 3.2.1.21). Catalysed by beta-glucosidase: KWG62_07380, KWG62_11340.
- (GalNAc)2 (GlcA)1 (S)2 <=> DWA-2. G12336 + H2O <=> DWA-2 + N-Acetylgalactosamine 4-sulfate (R07825, EC 3.2.1.35). Catalysed by hyaluronoglucosaminidase: KWG62_04250, KWG62_07980, KWG62_08985, KWG62_09020, KWG62_09035.
- Propanoate <=> Propanoyl-CoA. Acetyl-CoA + Propanoate <=> Acetate + Propanoyl-CoA (R00928, EC 2.8.3.1). Catalysed by propionate CoA-transferase: KWG62_00830.
- Propanoate <=> Propanoyl phosphate. ATP + Propanoate <=> ADP + Propanoyl phosphate (R01353, EC 2.7.2.1). Catalysed by acetate kinase: KWG62_10720.
- D-Galactosamine 6-phosphate <=> D-Tagatose 6-phosphate. D-Galactosamine 6-phosphate + H2O <=> D-Tagatose 6-phosphate + Ammonia (R08365, EC 3.5.99.-). Catalysed by D-galactosamine 6-phosphate deaminase/isomerase: KWG62_02125.
- D-Tagatose 6-phosphate <=> D-Tagatose 1,6-bisphosphate. D-Tagatose 6-phosphate + ATP <=> D-Tagatose 1,6-bisphosphate + ADP (R03236, EC 2.7.1.11). Catalysed by 6-phosphofructokinase 1: pfkA; ATP-dependent phosphofructokinase / diphosphate-dependent phosphofructokinase: KWG62_01685.
- D-Tagatose 1,6-bisphosphate <=> D-Glyceraldehyde 3-phosphate. D-Tagatose 1,6-bisphosphate <=> Glycerone phosphate + D-Glyceraldehyde 3-phosphate (R01069, EC 4.1.2.40). Catalysed by D-tagatose-1,6-bisphosphate aldolase subunit GatZ/KbaZ: KWG62_03945.
- D-Tagatose 6-phosphate <=> D-Tagatose 1,6-bisphosphate. CTP + D-Tagatose 6-phosphate <=> CDP + D-Tagatose 1,6-bisphosphate (R03237, EC 2.7.1.11). Catalysed by 6-phosphofructokinase 1: pfkA.
- D-Tagatose 6-phosphate <=> D-Tagatose 1,6-bisphosphate. UTP + D-Tagatose 6-phosphate <=> UDP + D-Tagatose 1,6-bisphosphate (R03238, EC 2.7.1.11). Catalysed by 6-phosphofructokinase 1: pfkA.
- D-Tagatose 6-phosphate <=> D-Tagatose 1,6-bisphosphate. ITP + D-Tagatose 6-phosphate <=> IDP + D-Tagatose 1,6-bisphosphate (R03239, EC 2.7.1.11). Catalysed by 6-phosphofructokinase 1: pfkA.
- 4-Aminobutyraldehyde <=> 4-Aminobutanoate. 4-Aminobutyraldehyde + NADP+ + H2O <=> 4-Aminobutanoate + NADPH + H+ (R01986, EC 1.2.1.3). Catalysed by aldehyde dehydrogenase (NAD+): KWG62_05975.
- 4-Aminobutyraldehyde <=> 4-Aminobutanoate. 4-Aminobutyraldehyde + NAD+ + H2O <=> 4-Aminobutanoate + NADH + H+ (R02549, EC 1.2.1.3). Catalysed by aldehyde dehydrogenase (NAD+): KWG62_05975.
- Putrescine <=> N-Acetylputrescine. Acetyl-CoA + Putrescine <=> CoA + N-Acetylputrescine (R01154, EC 2.3.1.57). Catalysed by diamine N-acetyltransferase: KWG62_06580.
- 3'-Phosphoadenylyl sulfate <=> Adenylyl sulfate. 3'-Phosphoadenylyl sulfate + H2O <=> Adenylyl sulfate + Orthophosphate (R00508, EC 3.1.3.7). Catalysed by bifunctional oligoribonuclease and PAP phosphatase NrnA: KWG62_10725.
- UDP-L-arabinose <=> UDP-L-arabinofuranose (R09009, EC 5.4.99.9). Catalysed by UDP-galactopyranose mutase: glf.
- Arabinan <=> L-Arabinose. Arabinan + H2O <=> Arabinan + L-Arabinose (R01762, EC 3.2.1.55). Catalysed by alpha-L-arabinofuranosidase: KWG62_08665.
- Lactose <=> alpha-D-Glucose + D-Galactose. Lactose + H2O <=> alpha-D-Glucose + D-Galactose (R01678, EC 3.2.1.23). Catalysed by beta-galactosidase: KWG62_04725, KWG62_06825, KWG62_07165, KWG62_08245, KWG62_11345, KWG62_11760.
- Raffinose <=> Sucrose. Raffinose + H2O <=> D-Galactose + Sucrose (R01103, EC 3.2.1.22). Catalysed by alpha-galactosidase: KWG62_11435.
- Raffinose <=> Melibiose. Raffinose + H2O <=> Melibiose + D-Fructose (R02410, EC 3.2.1.26). Catalysed by beta-fructofuranosidase: KWG62_04015.
- Melibiose <=> D-Glucose. Melibiose + H2O <=> D-Galactose + D-Glucose (R01101, EC 3.2.1.22). Catalysed by alpha-galactosidase: KWG62_11435.
- Stachyose <=> D-Gal alpha 1->6D-Gal alpha 1->6D-Glucose. Stachyose + H2O <=> D-Gal alpha 1->6D-Gal alpha 1->6D-Glucose + D-Fructose (R03635, EC 3.2.1.26). Catalysed by beta-fructofuranosidase: KWG62_04015.
- D-Gal alpha 1->6D-Gal alpha 1->6D-Glucose <=> D-Galactose. D-Gal alpha 1->6D-Gal alpha 1->6D-Glucose + H2O <=> D-Galactose + Melibiose (R05549, EC 3.2.1.22). Catalysed by alpha-galactosidase: KWG62_11435.
- Raffinose <=> Stachyose. Stachyose + H2O <=> Raffinose + D-Galactose (R03634, EC 3.2.1.22). Catalysed by alpha-galactosidase: KWG62_11435.
- sn-Glycerol 3-phosphate <=> Glycerone phosphate. sn-Glycerol 3-phosphate + NAD+ <=> Glycerone phosphate + NADH + H+ (R00842, EC 1.1.1.94). Catalysed by glycerol-3-phosphate dehydrogenase (NAD(P)+): KWG62_00270.
- sn-Glycerol 3-phosphate <=> Glycerone phosphate. sn-Glycerol 3-phosphate + NADP+ <=> Glycerone phosphate + NADPH + H+ (R00844, EC 1.1.1.94). Catalysed by glycerol-3-phosphate dehydrogenase (NAD(P)+): KWG62_00270.
- sn-Glycerol 3-phosphate <=> Glycerol. ATP + Glycerol <=> ADP + sn-Glycerol 3-phosphate (R00847, EC 2.7.1.30). Catalysed by glycerol kinase: glpK (KWG62_06015).
- sn-Glycerol 3-phosphate <=> 1-Acyl-sn-glycerol 3-phosphate. Acyl phosphate + sn-Glycerol 3-phosphate <=> 1-Acyl-sn-glycerol 3-phosphate + Orthophosphate (R12241, EC 2.3.1.275). Catalysed by acyl phosphate:glycerol-3-phosphate acyltransferase: plsY (KWG62_01450), KWG62_03960, KWG62_08350.
- 1,2-Diacyl-sn-glycerol <=> Phosphatidate. ATP + 1,2-Diacyl-sn-glycerol <=> ADP + Phosphatidate (R02240, EC 2.7.1.107). Catalysed by diacylglycerol kinase (ATP): KWG62_03630.
- 1,2-Diacyl-sn-glycerol <=> 3-D-Glucosyl-1,2-diacylglycerol. UDP-glucose + 1,2-Diacyl-sn-glycerol <=> UDP + 3-D-Glucosyl-1,2-diacylglycerol (R02689, EC 2.4.1.315). Catalysed by processive 1,2-diacylglycerol beta-glucosyltransferase: KWG62_08345.
- 3-D-Glucosyl-1,2-diacylglycerol <=> Diglucosyldiacylglycerol. 3-D-Glucosyl-1,2-diacylglycerol + UDP-glucose <=> Diglucosyldiacylglycerol + UDP (R04377, EC 2.4.1.315). Catalysed by processive 1,2-diacylglycerol beta-glucosyltransferase: KWG62_08345.
- 1,2-Diacyl-sn-glycerol <=> 1,2-Diacyl-3-alpha-D-glucosyl-sn-glycerol. UDP-glucose + 1,2-Diacyl-sn-glycerol <=> UDP + 1,2-Diacyl-3-alpha-D-glucosyl-sn-glycerol (R10850, EC 2.4.1.337). Catalysed by 1,2-diacylglycerol 3-alpha-glucosyltransferase: KWG62_06910.
- N-Acetyl-D-glucosamine 6-phosphate <=> D-Glucosamine 6-phosphate. N-Acetyl-D-glucosamine 6-phosphate + H2O <=> D-Glucosamine 6-phosphate + Acetate (R02059, EC 3.5.1.25). Catalysed by N-acetylglucosamine-6-phosphate deacetylase: nagA (KWG62_03280).
- Ethylene glycol <=> Glycolaldehyde. Ethylene glycol + NAD+ <=> Glycolaldehyde + NADH + H+ (R01781, EC 1.1.1.77). Catalysed by lactaldehyde reductase: fucO (KWG62_04430).
- Taurocholate <=> Cholic acid. Taurocholate + H2O <=> Cholic acid + Taurine (R02797, EC 3.5.1.24). Catalysed by choloylglycine hydrolase: bsh (KWG62_00310), bsh (KWG62_12690).
- Glycocholate <=> Cholic acid. Glycocholate + H2O <=> Cholic acid + Glycine (R05835, EC 3.5.1.24). Catalysed by choloylglycine hydrolase: bsh.
- Lactosylceramide <=> Globotriaosylceramide. H2O + Globotriaosylceramide <=> D-Galactose + Lactosylceramide (R05961, EC 3.2.1.22). Catalysed by alpha-galactosidase: KWG62_11435.
- Globotriaosylceramide <=> Globoside. H2O + Globoside <=> N-Acetyl-D-galactosamine + Globotriaosylceramide (R05963, EC 3.2.1.52). Catalysed by hexosaminidase: KWG62_05440.
- GM3 <=> GM2. GM2 + H2O <=> GM3 + N-Acetyl-D-galactosamine (R06004, EC 3.2.1.52). Catalysed by hexosaminidase: KWG62_05440.
- CDP-diacylglycerol <=> Phosphatidylglycerophosphate. CDP-diacylglycerol + sn-Glycerol 3-phosphate <=> CMP + Phosphatidylglycerophosphate (R01801, EC 2.7.8.5). Catalysed by CDP-diacylglycerol---glycerol-3-phosphate 3-phosphatidyltransferase: pgsA (KWG62_10095).
- Phosphatidylglycerophosphate <=> Phosphatidylglycerol. Phosphatidylglycerophosphate + H2O <=> Phosphatidylglycerol + Orthophosphate (R02029, EC 3.1.3.27). Catalysed by phosphatidylglycerophosphatase: KWG62_07625.
- Cardiolipin <=> Phosphatidylglycerol. 2 Phosphatidylglycerol <=> Cardiolipin + Glycerol (R07390, EC 2.7.8.-). Catalysed by cardiolipin synthase A/B: cls (KWG62_01265).
- D-Glucose 6-phosphate <=> D-Glucose. ATP + D-Glucose <=> ADP + D-Glucose 6-phosphate (R00299, EC 2.7.1.2). Catalysed by glucokinase: KWG62_01920.
- D-Glucose 6-phosphate <=> D-Fructose 6-phosphate (R00771, EC 5.3.1.9). Catalysed by glucose-6-phosphate isomerase: KWG62_11740; glucose-6-phosphate isomerase, archaeal: KWG62_07075.
- Lactosylceramide <=> Glucosylceramide. Lactosylceramide + H2O <=> Glucosylceramide + D-Galactose (R03355, EC 3.2.1.23). Catalysed by beta-galactosidase: KWG62_04725, KWG62_06825, KWG62_07165, KWG62_08245, KWG62_11345, KWG62_11760.
- Lactosylceramide sulfate <=> Gangliotriaosylceramide-II3 sulfate. Gangliotriaosylceramide-II3 sulfate + H2O <=> Lactosylceramide sulfate + N-Acetyl-D-galactosamine (R12963, EC 3.2.1.52). Catalysed by hexosaminidase: KWG62_05440.
- L-Asparagine <=> L-Aspartate. ATP + L-Aspartate + Ammonia <=> AMP + Diphosphate + L-Asparagine (R00483, EC 6.3.1.1). Catalysed by aspartate--ammonia ligase: asnA (KWG62_08690).
- L-Asparagine <=> L-Aspartate. L-Asparagine + H2O <=> L-Aspartate + Ammonia (R00485, EC 3.5.1.1). Catalysed by L-asparaginase: KWG62_04025.
- L-Asparagine <=> L-Aspartate. ATP + L-Aspartate + L-Glutamine + H2O <=> AMP + Diphosphate + L-Asparagine + L-Glutamate (R00578, EC 6.3.5.4). Catalysed by asparagine synthase (glutamine-hydrolysing): asnB (KWG62_00100).
- ITP <=> IMP. ITP + H2O <=> IMP + Diphosphate (R00720, EC 3.6.1.66). Catalysed by XTP/dITP diphosphohydrolase: rdgB.
- ADP-ribose <=> D-Ribose 5-phosphate. ADP-ribose + H2O <=> AMP + D-Ribose 5-phosphate (R01054, EC 3.6.1.13, 3.6.1.-). Catalysed by ADP-ribose diphosphatase: KWG62_00770.
- O-Acetyl-L-homoserine <=> L-Homocysteine. O-Acetyl-L-homoserine + Hydrogen sulfide <=> L-Homocysteine + Acetate (R01287, EC 2.5.1.49). Catalysed by O-acetylhomoserine (thiol)-lyase: KWG62_03400.
- (R)-S-Lactoylglutathione <=> (R)-Lactate. (R)-S-Lactoylglutathione + H2O <=> Glutathione + (R)-Lactate (R01736, EC 3.1.2.6). Catalysed by hydroxyacylglutathione hydrolase: KWG62_11885.
- O-Acetyl-L-homoserine <=> L-Homoserine. Acetyl-CoA + L-Homoserine <=> CoA + O-Acetyl-L-homoserine (R01776, EC 2.3.1.31). Catalysed by homoserine O-succinyltransferase/O-acetyltransferase: metA.
- O-Acetyl-L-homoserine <=> L-Homocysteine. O-Acetyl-L-homoserine + Thiosulfate + Thioredoxin + H+ <=> L-Homocysteine + Sulfite + Thioredoxin disulfide + Acetate (R02026). Catalysed by O-acetylhomoserine (thiol)-lyase: KWG62_03400.
- Imidazole-4-acetaldehyde <=> Imidazole-4-acetate. Imidazole-4-acetaldehyde + NAD+ + H2O <=> Imidazole-4-acetate + NADH + H+ (R04065, EC 1.2.1.3). Catalysed by aldehyde dehydrogenase (NAD+): KWG62_05975.
- Propane-1,2-diol <=> (S)-Lactaldehyde. Propane-1,2-diol + NAD+ <=> (S)-Lactaldehyde + NADH + H+ (R02257, EC 1.1.1.77). Catalysed by lactaldehyde reductase: fucO.
- Nicotinamide D-ribonucleotide <=> NAD+. ATP + Nicotinamide D-ribonucleotide <=> Diphosphate + NAD+ (R00137, EC 2.7.7.18). Catalysed by nicotinate-nucleotide adenylyltransferase: nadD.
- beta-D-Fructose 6-phosphate <=> alpha-D-Glucose 6-phosphate. alpha-D-Glucose 6-phosphate <=> beta-D-Fructose 6-phosphate (R02740, EC 5.3.1.9). Catalysed by glucose-6-phosphate isomerase: KWG62_11740; glucose-6-phosphate isomerase, archaeal: KWG62_07075.
- UDP-N-acetylmuramoyl-L-alanine <=> UDP-N-acetylmuramoyl-L-alanyl-D-glutamate. ATP + UDP-N-acetylmuramoyl-L-alanine + D-Glutamate <=> ADP + Orthophosphate + UDP-N-acetylmuramoyl-L-alanyl-D-glutamate (R02783, EC 6.3.2.9). Catalysed by UDP-N-acetylmuramoylalanine--D-glutamate ligase: murD (KWG62_12950).
- UDP-N-acetylmuramoyl-L-alanyl-gamma-D-glutamyl-L-lysine <=> UDPMurNAc(oyl-L-Ala-D-gamma-Glu-L-Lys-D-Ala-D-Ala). ATP + UDP-N-acetylmuramoyl-L-alanyl-gamma-D-glutamyl-L-lysine + D-Alanyl-D-alanine <=> ADP + Orthophosphate + UDPMurNAc(oyl-L-Ala-D-gamma-Glu-L-Lys-D-Ala-D-Ala) (R04573, EC 6.3.2.10). Catalysed by UDP-N-acetylmuramoyl-tripeptide--D-alanyl-D-alanine ligase: murF.
- UDPMurNAc(oyl-L-Ala-D-gamma-Glu-L-Lys-D-Ala-D-Ala) <=> MurAc(oyl-L-Ala-D-gamma-Glu-L-Lys-D-Ala-D-Ala)-diphospho-undecaprenol. UDPMurNAc(oyl-L-Ala-D-gamma-Glu-L-Lys-D-Ala-D-Ala) + di-trans,poly-cis-Undecaprenyl phosphate <=> UMP + MurAc(oyl-L-Ala-D-gamma-Glu-L-Lys-D-Ala-D-Ala)-diphospho-undecaprenol (R05629, EC 2.7.8.13). Catalysed by phospho-N-acetylmuramoyl-pentapeptide-transferase: mraY.
- MurAc(oyl-L-Ala-D-gamma-Glu-L-Lys-D-Ala-D-Ala)-diphospho-undecaprenol <=> Undecaprenyl-diphospho-N-acetylmuramoyl-(N-acetylglucosamine)-L-alanyl-gamma-D-glutamyl-L-lysyl-D-alanyl-D-alanine. MurAc(oyl-L-Ala-D-gamma-Glu-L-Lys-D-Ala-D-Ala)-diphospho-undecaprenol + UDP-N-acetyl-alpha-D-glucosamine <=> Undecaprenyl-diphospho-N-acetylmuramoyl-(N-acetylglucosamine)-L-alanyl-gamma-D-glutamyl-L-lysyl-D-alanyl-D-alanine + UDP (R05662, EC 2.4.1.227). Catalysed by UDP-N-acetylglucosamine--N-acetylmuramyl-(pentapeptide) pyrophosphoryl-undecaprenol N-acetylglucosamine transferase: murG.
- Undecaprenyl-diphospho-N-acetylmuramoyl-(N-acetylglucosamine)-L-alanyl-gamma-D-glutamyl-L-lysyl-D-alanyl-D-alanine <=> Undecaprenyl-diphospho-N-acetylmuramoyl-(N-acetylglucosamine)-L-alanyl-D-isoglutaminyl-L-lysyl-D-alanyl-D-alanine. ATP + Undecaprenyl-diphospho-N-acetylmuramoyl-(N-acetylglucosamine)-L-alanyl-gamma-D-glutamyl-L-lysyl-D-alanyl-D-alanine + Ammonia <=> ADP + Orthophosphate + Undecaprenyl-diphospho-N-acetylmuramoyl-(N-acetylglucosamine)-L-alanyl-D-isoglutaminyl-L-lysyl-D-alanyl-D-alanine (R05030, EC 6.3.5.13). Catalysed by lipid II isoglutaminyl synthase (glutamine-hydrolysing): KWG62_00510; lipid II isoglutaminyl synthase (glutamine-hydrolysing): KWG62_00515.
- Undecaprenyl-diphospho-N-acetylmuramoyl-(N-acetylglucosamine)-L-alanyl-gamma-D-glutamyl-L-lysyl-D-alanyl-D-alanine <=> Undecaprenyl-diphospho-N-acetylmuramoyl-(N-acetylglucosamine)-L-alanyl-gamma-D-glutamyl-L-lysyl-(L-alanyl)-D-alanyl-D-alanine. L-Alanyl-tRNA + Undecaprenyl-diphospho-N-acetylmuramoyl-(N-acetylglucosamine)-L-alanyl-gamma-D-glutamyl-L-lysyl-D-alanyl-D-alanine <=> tRNA(Ala) + Undecaprenyl-diphospho-N-acetylmuramoyl-(N-acetylglucosamine)-L-alanyl-gamma-D-glutamyl-L-lysyl-(L-alanyl)-D-alanyl-D-alanine (R08779, EC 2.3.2.10). Catalysed by serine/alanine adding enzyme: KWG62_09260.
- XTP <=> Xanthosine 5'-phosphate. XTP + H2O <=> Xanthosine 5'-phosphate + Diphosphate (R02720, EC 3.6.1.66). Catalysed by XTP/dITP diphosphohydrolase: rdgB.
- Pantetheine <=> Pantetheine 4'-phosphate. ATP + Pantetheine <=> ADP + Pantetheine 4'-phosphate (R02971, EC 2.7.1.33). Catalysed by type III pantothenate kinase: KWG62_07730.
- 3-Mercaptolactate <=> Mercaptopyruvate. 3-Mercaptolactate + NAD+ <=> Mercaptopyruvate + NADH + H+ (R03104, EC 1.1.1.27). Catalysed by L-lactate dehydrogenase: KWG62_01900, KWG62_12500.
- UDP-N-acetylmuramoyl-L-alanine <=> UDP-N-acetylmuramate. ATP + UDP-N-acetylmuramate + L-Alanine <=> ADP + Orthophosphate + UDP-N-acetylmuramoyl-L-alanine (R03193, EC 6.3.2.8). Catalysed by UDP-N-acetylmuramate--alanine ligase: KWG62_00995.
- 4-Trimethylammoniobutanal <=> 4-Trimethylammoniobutanoate. 4-Trimethylammoniobutanal + NAD+ + H2O <=> 4-Trimethylammoniobutanoate + NADH + H+ (R03283, EC 1.2.1.3). Catalysed by aldehyde dehydrogenase (NAD+): KWG62_05975.
- Carbamate <=> Carbamoyl phosphate. ATP + Carbamate <=> ADP + Carbamoyl phosphate (R01395, EC 6.3.5.5). Catalysed by carbamoyl-phosphate synthase large subunit: carB; carbamoyl-phosphate synthase small subunit: carA.
- D-Allose 6-phosphate <=> D-Allulose 6-phosphate (R09030, EC 5.3.1.6). Catalysed by ribose 5-phosphate isomerase B: rpiB.
- L-Selenocysteine <=> L-Alanine + Hydrogen selenide. L-Selenocysteine + Reduced acceptor <=> Hydrogen selenide + L-Alanine + Acceptor (R03599, EC 4.4.1.16). Catalysed by cysteine desulfurase / selenocysteine lyase: KWG62_02480.
- Glutaminyl-tRNA <=> L-Glutamyl-tRNA(Gln). Glutaminyl-tRNA + L-Glutamate + Orthophosphate + ADP <=> L-Glutamyl-tRNA(Gln) + L-Glutamine + ATP + H2O (R03905, EC 6.3.5.7). Catalysed by aspartyl-tRNA(Asn)/glutamyl-tRNA(Gln) amidotransferase subunit A: KWG62_10185; aspartyl-tRNA(Asn)/glutamyl-tRNA(Gln) amidotransferase subunit B: gatB (KWG62_10190); aspartyl-tRNA(Asn)/glutamyl-tRNA(Gln) amidotransferase subunit C: gatC (KWG62_10180).
- Globoside <=> alpha-D-Galactosyl-(1->4)-beta-D-galactosyl-(1->4)-beta-D-glucosyl-(1<->1)-ceramide. alpha-D-Galactosyl-(1->4)-beta-D-galactosyl-(1->4)-beta-D-glucosyl-(1<->1)-ceramide + N-Acetyl-D-galactosamine <=> Globoside + H2O (R04184, EC 3.2.1.52). Catalysed by hexosaminidase: KWG62_05440.
- alpha-D-Galactosyl-(1->4)-beta-D-galactosyl-(1->4)-beta-D-glucosyl-(1<->1)-ceramide <=> Lactosylceramide. alpha-D-Galactosyl-(1->4)-beta-D-galactosyl-(1->4)-beta-D-glucosyl-(1<->1)-ceramide + H2O <=> D-Galactose + Lactosylceramide (R03618, EC 3.2.1.22). Catalysed by alpha-galactosidase: KWG62_11435.
- 2-Methylbut-2-enoyl-CoA <=> (S)-2-Methylbutanoyl-CoA. (S)-2-Methylbutanoyl-CoA + Acceptor <=> 2-Methylbut-2-enoyl-CoA + Reduced acceptor (R03172, EC 1.3.8.1). Catalysed by butyryl-CoA dehydrogenase: KWG62_00855.
- N-Acetyl-D-galactosaminyl-(N-acetylneuraminyl)-D-galactosyl-D-glucosylceramide <=> GM3. N-Acetyl-D-galactosaminyl-(N-acetylneuraminyl)-D-galactosyl-D-glucosylceramide + H2O <=> GM3 + N-Acetyl-D-galactosamine (R04586, EC 3.2.1.52). Catalysed by hexosaminidase: KWG62_05440.
- 5-Hydroxyindoleacetaldehyde <=> 5-Hydroxyindoleacetate. 5-Hydroxyindoleacetaldehyde + NAD+ + H2O <=> 5-Hydroxyindoleacetate + H+ + NADH (R04903, EC 1.2.1.3). Catalysed by aldehyde dehydrogenase (NAD+): KWG62_05975.
- L-Selenocystathionine <=> Selenohomocysteine. L-Selenocystathionine + H2O <=> Selenohomocysteine + Ammonia + Pyruvate (R04941, EC 4.4.1.13). Catalysed by cysteine-S-conjugate beta-lyase: KWG62_00415, KWG62_12810.
- Selenohomocysteine <=> L-Selenomethionine. Selenohomocysteine + 5-Methyltetrahydropteroyltri-L-glutamate <=> L-Selenomethionine + Tetrahydropteroyltri-L-glutamate (R09365, EC 2.1.1.13). Catalysed by 5-methyltetrahydrofolate--homocysteine methyltransferase: KWG62_02400; methionine synthase / methylenetetrahydrofolate reductase (NADH): KWG62_02405.
- L-Selenomethionine <=> Selenomethionyl-tRNA(Met). ATP + L-Selenomethionine + tRNA(Met) <=> AMP + Diphosphate + Selenomethionyl-tRNA(Met) (R04773, EC 6.1.1.10). Catalysed by methionyl-tRNA synthetase: metG (KWG62_04125).
- GA2 <=> Lactosylceramide. GA2 + H2O <=> Lactosylceramide + N-Acetyl-D-galactosamine (R03492, EC 3.2.1.52). Catalysed by hexosaminidase: KWG62_05440.
- trans-3-Chloroacrylic acid <=> trans-3-Chloroallyl aldehyde. trans-3-Chloroallyl aldehyde + H2O <=> trans-3-Chloroacrylic acid + 2 H+ (R05237, EC 1.2.1.3). Catalysed by aldehyde dehydrogenase (NAD+): KWG62_05975.
- cis-3-Chloroacrylic acid <=> cis-3-Chloroallyl aldehyde. cis-3-Chloroallyl aldehyde + H2O <=> cis-3-Chloroacrylic acid + 2 H+ (R05238, EC 1.2.1.3). Catalysed by aldehyde dehydrogenase (NAD+): KWG62_05975.
- Chloroacetic acid <=> Chloroacetaldehyde. Chloroacetaldehyde + NAD+ + H2O <=> Chloroacetic acid + NADH + H+ (R05286, EC 1.2.1.3). Catalysed by aldehyde dehydrogenase (NAD+): KWG62_05975.
- Chloroacetic acid <=> Glycolate. Chloroacetic acid + H2O <=> Glycolate + Hydrochloric acid (R05287, EC 3.8.1.2). Catalysed by 2-haloacid dehalogenase: KWG62_01280, KWG62_09900.
- Sorbitol 6-phosphate <=> Sorbose 1-phosphate. Sorbitol 6-phosphate + NADP+ <=> Sorbose 1-phosphate + NADPH + H+ (R03234, EC 1.1.1.-). Catalysed by L-sorbose 1-phosphate reductase: KWG62_05895.
- L-Allothreonine <=> Glycine. L-Allothreonine <=> Glycine + Acetaldehyde (R06171, EC 4.1.2.48). Catalysed by threonine aldolase: KWG62_00820.
- N-Acetyl-D-galactosamine <=> N-Acetyl-D-galactosamine 6-phosphate. N-Acetyl-D-galactosamine + Protein N(pi)-phospho-L-histidine <=> N-Acetyl-D-galactosamine 6-phosphate + Protein histidine (R08366, EC 2.7.1.-). Catalysed by N-acetylgalactosamine PTS system EIIA component: KWG62_02120; N-acetylgalactosamine PTS system EIIB component: KWG62_02030; N-acetylgalactosamine PTS system EIIC component: KWG62_02025; N-acetylgalactosamine PTS system EIID component: KWG62_02020.
- D-Galactosamine <=> D-Galactosamine 6-phosphate. D-Galactosamine + Protein N(pi)-phospho-L-histidine <=> D-Galactosamine 6-phosphate + Protein histidine (R08367, EC 2.7.1.-). Catalysed by N-acetylgalactosamine PTS system EIIA component: KWG62_02120.
- Linamarin <=> Acetone cyanohydrin. Linamarin + H2O <=> Acetone cyanohydrin + beta-D-Glucose (R10040, EC 3.2.1.21). Catalysed by beta-glucosidase: KWG62_07380, KWG62_11340.
- Maltose 6'-phosphate <=> Maltose. Maltose 6'-phosphate + H2O <=> Maltose + Orthophosphate (R10486, EC 3.1.3.90). Catalysed by maltose 6'-phosphate phosphatase: KWG62_04905.
- (S)-2-Aminobutanoate <=> 2-Oxobutanoate. (S)-2-Aminobutanoate + 2-Oxoglutarate <=> 2-Oxobutanoate + L-Glutamate (R10991, EC 2.6.1.42). Catalysed by branched-chain amino acid aminotransferase: KWG62_08700.
- (S)-2-Aminobutanoate <=> gamma-L-Glutamyl-L-2-aminobutyrate. ATP + L-Glutamate + (S)-2-Aminobutanoate <=> ADP + Orthophosphate + gamma-L-Glutamyl-L-2-aminobutyrate (R10993, EC 6.3.2.2). Catalysed by glutamate---cysteine ligase: KWG62_13010.
- Isomaltose <=> D-Glucose. Isomaltose + H2O <=> alpha-D-Glucose + D-Glucose (R01718, EC 3.2.1.10). Catalysed by oligo-1,6-glucosidase: KWG62_09655.
- Daidzin <=> Daidzein. Daidzin + H2O <=> Daidzein + beta-D-Glucose (R13051, EC 3.2.1.21). Catalysed by beta-glucosidase: KWG62_07380, KWG62_11340.

[Other genes on the map]
- KWG62_09195: F0F1 ATP synthase subunit A [K02108]
- atpF (KWG62_09205): F0F1 ATP synthase subunit B [K02109]
- atpE (KWG62_09200): ATP synthase F0 subunit C [K02110]
- atpA (KWG62_09215): F0F1 ATP synthase subunit alpha [K02111; EC 7.1.2.2, 7.2.2.1]
- atpD (KWG62_09225): F0F1 ATP synthase subunit beta [K02112; EC 7.1.2.2, 7.2.2.1]
- KWG62_09210: F0F1 ATP synthase subunit delta [K02113]
- atpC (KWG62_09230): ATP synthase F1 subunit epsilon [K02114]
- atpG (KWG62_09220): ATP synthase F1 subunit gamma [K02115]
- KWG62_00985: hypothetical protein [K02121]
- nagB (KWG62_02005): glucosamine-6-phosphate deaminase [K02564; EC 3.5.99.6]
- KWG62_08385: transglycosylase domain-containing protein [K05366; EC 2.4.99.28, 3.4.16.4]
- KWG62_05495: D-alanyl-D-alanine carboxypeptidase family protein [K07260; EC 3.4.17.14]
- KWG62_05635: M15 family metallopeptidase [K07260; EC 3.4.17.14]
- KWG62_10980: D-alanyl-D-alanine carboxypeptidase family protein [K07260; EC 3.4.17.14]
- KWG62_04630: penicillin-binding protein [K08724]
- KWG62_11875: penicillin-binding protein 2 [K21465]

[Modules complete in this genome]
- Lysine biosynthesis, DAP dehydrogenase pathway, aspartate => lysine (M00526)
- Lysine biosynthesis, DAP aminotransferase pathway, aspartate => lysine (M00527)
- Valine/isoleucine biosynthesis, pyruvate => valine / 2-oxobutanoate => isoleucine (M00019)
- Cysteine biosynthesis, serine => cysteine (M00021)
- Histidine biosynthesis, PRPP => histidine (M00026)
- Ornithine biosynthesis, glutamate => ornithine (M00028)
- C1-unit interconversion, prokaryotes (M00140)
- Citrate cycle, first carbon oxidation, oxaloacetate => 2-oxoglutarate (M00010)
- PRPP biosynthesis, ribose-5P => PRPP (M00005)
- Pentose phosphate pathway, non-oxidative phase, fructose-6P => ribose-5P (M00007)
- Proline biosynthesis, glutamate => proline (M00015)
- Lysine biosynthesis, succinyl-DAP pathway, aspartate => lysine (M00016)
- Threonine biosynthesis, aspartate => homoserine => threonine (M00018)
- Coenzyme A biosynthesis, pantothenate => CoA (M00120)
- UDP-Glc biosynthesis, Glc => UDP-Glc (M00549)
- Galactose degradation, Leloir pathway, galactose => alpha-D-glucose-1P (M00632)
- UDP-Gal biosynthesis, Gal => UDP-Gal (M00554)
- Isoleucine biosynthesis, threonine => 2-oxobutanoate => isoleucine (M00570)
- F-type ATPase, prokaryotes and chloroplasts (M00157)
- Phosphate acetyltransferase-acetate kinase pathway, acetyl-CoA => acetate (M00579)
- Leucine biosynthesis, 2-oxoisovalerate => 2-oxoisocaproate (M00432)
- Pyruvate oxidation, pyruvate => acetyl-CoA (M00307)
- Arginine biosynthesis, ornithine => arginine (M00844)
- Glycogen degradation, glycogen => glucose-6P (M00855)
- dTDP-L-Rha biosynthesis, Glc-1P => dTDP-L-Rha (M00793)
- Glycogen biosynthesis, glucose-1P => glycogen/starch (M00854)
- Thiamine salvage pathway, HMP/HET => TMP (M00899)
- UDP-Galf biosynthesis, UDP-Glc => UDP-Galf (M01004)
